# 2-Oxocarboxylic acid metabolism - Baekduia sp. Peel2402
KEGG pathway baek01210
Organism: Baekduia sp. Peel2402
Projected from a reference pathway through KEGG orthologs, so not all of it need apply to this organism.
Only part of this genome's gene assignments is listed here.
Class: Pathway map

2-Oxocarboxylic acids, also called 2-oxo acids and alpha-keto acids, are the most elementary set of metabolites that includes pyruvate (2-oxopropanoate), 2-oxobutanoate, oxaloacetate (2-oxosuccinate) and 2-oxoglutarate. This diagram illustrates the architecture of chain extension and modification reaction modules for 2-oxocarboxylic acids. The chain extension module RM001 is a tricarboxylic pathway where acetyl-CoA derived carbon is used to extend the chain length by one. The chain modification modules RM002 (including RM032) and RM033, together with a reductive amination step (RC00006 or RC00036), generate basic and branched-chain amino acids, respectively. The modification module RM030 is used in the biosynthesis of glucosinolates, a class of plant secondary metabolites, for conversion to oxime followed by addition of thio-glucose moiety. Furthermore, the chain extension from 2-oxoadipate to 2-oxosuberate is followed by coenzyme B biosynthesis in methonogenic archaea.

## Reactions
- N-Acetyl-L-glutamate 5-phosphate => N-Acetyl-L-glutamate 5-semialdehyde. N-Acetyl-L-glutamate 5-semialdehyde + Orthophosphate + NADP+ <=> N-Acetyl-L-glutamate 5-phosphate + NADPH + H+ (R03443, EC 1.2.1.38). Catalysed by N-acetyl-gamma-glutamyl-phosphate reductase: argC (ACT01A_03945).
- 2-Oxoglutarate => Succinyl-CoA. 2-Oxoglutarate + CoA + NAD+ <=> Succinyl-CoA + CO2 + NADH + H+ (R08549, EC 1.2.1.105). Catalysed by dihydrolipoyl dehydrogenase: lpdA (ACT01A_11415), lpdA (ACT01A_14310).
- 2-Oxoadipate => Glutaryl-CoA. 2-Oxoadipate + CoA + NAD+ <=> Glutaryl-CoA + CO2 + NADH + H+ (R01933, EC 1.2.1.-). Catalysed by dihydrolipoyl dehydrogenase: lpdA.
- Pyruvate => Acetyl-CoA. Pyruvate + CoA + NAD+ <=> Acetyl-CoA + CO2 + NADH + H+ (R00209, EC 1.2.1.104). Catalysed by dihydrolipoyl dehydrogenase: lpdA.
- 3-Methyl-2-oxobutanoic acid => 2-Methylpropanoyl-CoA. 3-Methyl-2-oxobutanoic acid + CoA + NAD+ <=> 2-Methylpropanoyl-CoA + CO2 + NADH + H+ (R01210, EC 1.2.1.25). Catalysed by dihydrolipoyl dehydrogenase: lpdA.
- (S)-3-Methyl-2-oxopentanoic acid => (S)-2-Methylbutanoyl-CoA. (S)-3-Methyl-2-oxopentanoic acid + CoA + NAD+ <=> (S)-2-Methylbutanoyl-CoA + CO2 + NADH + H+ (R03171, EC 1.2.1.25). Catalysed by dihydrolipoyl dehydrogenase: lpdA.
- 4-Methyl-2-oxopentanoate => 3-Methylbutanoyl-CoA. 4-Methyl-2-oxopentanoate + CoA + NAD+ <=> 3-Methylbutanoyl-CoA + CO2 + NADH + H+ (R01651, EC 1.2.1.25). Catalysed by dihydrolipoyl dehydrogenase: lpdA.
